Carnobacterium_maltaromaticum_A41_bc85_testmultiplegenomes (TheMEMOLab/SalmonMicrobialGenomeAtlas_SMGA): Terpenoid backbone biosynthesis
Organism: Carnobacterium maltaromaticum
12 reactions and 27 genes.
The model file names no subsystems; reactions are grouped by the subsystem or pathway that their identifiers have in BiGG, VMH, KEGG or MetaCyc, so a group may be only a fragment of its pathway.

- 2 H+ + 2 NADPH + Hydroxymethylglutaryl CoA → 2 NADP+ + CoA + mev_R in the cytosol. Mevalonate NADP plus oxidoreductase CoA acylating (EC 1.1.1.34), encoded by Carnobacterium_maltaromaticum_A41_bc85__testmultiplegenomes.RAST.CDS.3715.
- ATP + mev_R → ADP + H+ + R 5 Phosphomevalonate in the cytosol. ATP R mevalonate 5 phosphotransferase (EC 2.7.1.36), encoded by Carnobacterium_maltaromaticum_A41_bc85__testmultiplegenomes.RAST.CDS.3340 or Carnobacterium_maltaromaticum_A41_bc85__testmultiplegenomes.RAST.CDS.3341.
- ATP + H+ + R 5 Phosphomevalonate → ADP + R 5 Diphosphomevalonate in the cytosol. ATP R 5 phosphomevalonate phosphotransferase (EC 2.7.4.2), encoded by Carnobacterium_maltaromaticum_A41_bc85__testmultiplegenomes.RAST.CDS.3344.
- ATP + R 5 Diphosphomevalonate → ADP + Phosphate + CO2 + Isopentenyl diphosphate in the cytosol. ATP R 5 diphosphomevalonate carboxy lyase adding ATP isopentenyl diphosphate forming (EC 4.1.1.33), encoded by Carnobacterium_maltaromaticum_A41_bc85__testmultiplegenomes.RAST.CDS.3342 or Carnobacterium_maltaromaticum_A41_bc85__testmultiplegenomes.RAST.CDS.3343.
- Isopentenyl diphosphate ⇌ Dimethylallyl diphosphate in the cytosol. Isopentenyl diphosphate delta3 delta2 isomerase (EC 5.3.3.2), encoded by Carnobacterium_maltaromaticum_A41_bc85__testmultiplegenomes.RAST.CDS.3345 or Carnobacterium_maltaromaticum_A41_bc85__testmultiplegenomes.RAST.CDS.3346.
- Isopentenyl diphosphate + Dimethylallyl diphosphate → H+ + Diphosphate + Geranyl diphosphate in the cytosol. GPPSYN RXN (EC 2.5.1.1), encoded by unknown gene.
- Isopentenyl diphosphate + Geranyl diphosphate → H+ + Diphosphate + Farnesyl diphosphate in the cytosol. Geranyl diphosphate isopentenyl diphosphate geranyltrans transferase (EC 2.5.1.10), encoded by Carnobacterium_maltaromaticum_A41_bc85__testmultiplegenomes.RAST.CDS.2516.
- 4 Isopentenyl diphosphate + Farnesyl diphosphate → 4 H+ + 4 Diphosphate + All-trans-Heptaprenyl diphosphate in the cytosol. 2E 6E farnesyl diphosphate isopentenyl diphosphate farnesyltranstransferase adding 4 isopentenyl units (EC 2.5.1.30), encoded by Carnobacterium_maltaromaticum_A41_bc85__testmultiplegenomes.RAST.CDS.4059 or (Carnobacterium_maltaromaticum_A41_bc85__testmultiplegenomes.RAST.CDS.4061 or Carnobacterium_maltaromaticum_A41_bc85__testmultiplegenomes.RAST.CDS.4060).
- 7 Isopentenyl diphosphate + Trans,trans,cis-Geranylgeranyl diphosphate → 7 H+ + 7 Diphosphate + Undecaprenyl diphosphate in the cytosol. 2E 6E farnesyl diphosphate isopentenyl diphosphate cistransferase adding 8 isopentenyl units (EC 2.5.1.31), encoded by unknown gene.
- CTP + 2-C-methyl-D-erythritol 4-phosphate → Diphosphate + 4-(cytidine 5'-diphospho)-2-C-methyl-D-erythritol in the cytosol. CTP 2 C Methyl D erythritol 4 phosphate cytidylyltransferase (EC 2.7.7.60), encoded by Carnobacterium_maltaromaticum_A41_bc85__testmultiplegenomes.RAST.CDS.567 or Carnobacterium_maltaromaticum_A41_bc85__testmultiplegenomes.RAST.CDS.898 or Carnobacterium_maltaromaticum_A41_bc85__testmultiplegenomes.RAST.CDS.3671 or Carnobacterium_maltaromaticum_A41_bc85__testmultiplegenomes.RAST.CDS.2764 or Carnobacterium_maltaromaticum_A41_bc85__testmultiplegenomes.RAST.CDS.3234 or Carnobacterium_maltaromaticum_A41_bc85__testmultiplegenomes.RAST.CDS.219 or Carnobacterium_maltaromaticum_A41_bc85__testmultiplegenomes.RAST.CDS.429 or Carnobacterium_maltaromaticum_A41_bc85__testmultiplegenomes.RAST.CDS.326 or Carnobacterium_maltaromaticum_A41_bc85__testmultiplegenomes.RAST.CDS.4220 or Carnobacterium_maltaromaticum_A41_bc85__testmultiplegenomes.RAST.CDS.812 or Carnobacterium_maltaromaticum_A41_bc85__testmultiplegenomes.RAST.CDS.4073 or Carnobacterium_maltaromaticum_A41_bc85__testmultiplegenomes.RAST.CDS.4051 or Carnobacterium_maltaromaticum_A41_bc85__testmultiplegenomes.RAST.CDS.3730.
- 2-phospho-4-(cytidine 5'-diphospho)-2-C-methyl-D-erythritol ⇌ CMP + 2-C-methyl-D-erythritol 2,4-cyclodiphosphate in the cytosol. 2 Phospho 4 cytidine 5 diphospho 2 C methyl D erythritol CMP lyase cyclizing (EC 4.6.1.12), encoded by Carnobacterium_maltaromaticum_A41_bc85__testmultiplegenomes.RAST.CDS.4072.
- NADP+ + 2-C-methyl-D-erythritol 4-phosphate ⇌ H+ + NADPH + 1-deoxy-D-xylulose 5-phosphate in the cytosol. 1 Deoxy D xylulose 5 phosphate isomeroreductase (EC 1.1.1.267), encoded by Carnobacterium_maltaromaticum_A41_bc85__testmultiplegenomes.RAST.CDS.2262.

Genes: Carnobacterium_maltaromaticum_A41_bc85__testmultiplegenomes.RAST.CDS.3342, Carnobacterium_maltaromaticum_A41_bc85__testmultiplegenomes.RAST.CDS.3343, Carnobacterium_maltaromaticum_A41_bc85__testmultiplegenomes.RAST.CDS.3345, Carnobacterium_maltaromaticum_A41_bc85__testmultiplegenomes.RAST.CDS.3346, Carnobacterium_maltaromaticum_A41_bc85__testmultiplegenomes.RAST.CDS.2516, Carnobacterium_maltaromaticum_A41_bc85__testmultiplegenomes.RAST.CDS.3715, Carnobacterium_maltaromaticum_A41_bc85__testmultiplegenomes.RAST.CDS.3340, Carnobacterium_maltaromaticum_A41_bc85__testmultiplegenomes.RAST.CDS.3341, Carnobacterium_maltaromaticum_A41_bc85__testmultiplegenomes.RAST.CDS.3344, Carnobacterium_maltaromaticum_A41_bc85__testmultiplegenomes.RAST.CDS.567, Carnobacterium_maltaromaticum_A41_bc85__testmultiplegenomes.RAST.CDS.898, Carnobacterium_maltaromaticum_A41_bc85__testmultiplegenomes.RAST.CDS.3671, Carnobacterium_maltaromaticum_A41_bc85__testmultiplegenomes.RAST.CDS.2764, Carnobacterium_maltaromaticum_A41_bc85__testmultiplegenomes.RAST.CDS.3234, Carnobacterium_maltaromaticum_A41_bc85__testmultiplegenomes.RAST.CDS.219, Carnobacterium_maltaromaticum_A41_bc85__testmultiplegenomes.RAST.CDS.429, Carnobacterium_maltaromaticum_A41_bc85__testmultiplegenomes.RAST.CDS.326, Carnobacterium_maltaromaticum_A41_bc85__testmultiplegenomes.RAST.CDS.4220, Carnobacterium_maltaromaticum_A41_bc85__testmultiplegenomes.RAST.CDS.812, Carnobacterium_maltaromaticum_A41_bc85__testmultiplegenomes.RAST.CDS.4073, Carnobacterium_maltaromaticum_A41_bc85__testmultiplegenomes.RAST.CDS.4051, Carnobacterium_maltaromaticum_A41_bc85__testmultiplegenomes.RAST.CDS.3730, Carnobacterium_maltaromaticum_A41_bc85__testmultiplegenomes.RAST.CDS.4072, Carnobacterium_maltaromaticum_A41_bc85__testmultiplegenomes.RAST.CDS.2262, Carnobacterium_maltaromaticum_A41_bc85__testmultiplegenomes.RAST.CDS.4059, Carnobacterium_maltaromaticum_A41_bc85__testmultiplegenomes.RAST.CDS.4061, Carnobacterium_maltaromaticum_A41_bc85__testmultiplegenomes.RAST.CDS.4060